Aminobenzoate degradation in Parabacteroides gordonii (metagenomic species pangenome msp_0098)
Subsystem of Gut microbiome atlas model msp_0098, a genome-scale metabolic model of Parabacteroides gordonii (metagenomic species pangenome msp_0098). It holds 5 reactions.
The model file names no subsystems; reactions are grouped by the subsystem or pathway that their identifiers have in BiGG, VMH, KEGG or MetaCyc, so a group may be only a fragment of its pathway.

1. 4-Nitrophenyl phosphate phosphohydrolase, EC 3.1.3.1, 3.1.3.2, 3.1.3.41
   H2O + 4-Nitrophenyl phosphate => Phosphate + H+ + PNP  (cytosol)

2. anthranilyl-CoA,NADH:oxygen oxidoreductase (de-aromatizing), EC 1.14.13.40
   2 NADH + O2 + 2 H+ + Anthranilyl-CoA => H2O + 2 NAD + 2-Amino-5-oxo-cyclohex-1-enecarboxy-CoA  (cytosol)

3. anthranilyl-CoA,NADH:oxygen oxidoreductase (de-aromatizing), EC 1.14.13.40
   2 NADPH + O2 + 2 H+ + Anthranilyl-CoA => H2O + 2 NADP + 2-Amino-5-oxo-cyclohex-1-enecarboxy-CoA  (cytosol)

4. NADPH:p-benzoquinone oxidoreductase, EC 1.6.5.6, 1.6.5.2
   NADPH + H+ + Chinone => NADP + Quinol  (cytosol)

5. 3-hydroxy-5-oxohexanoyl-CoA:acetate CoA-transferase, EC 2.8.3.8
   Acetyl-CoA + 3-Hydroxy-5-oxohexanoate <=> Acetate + 3-Hydroxy-5-oxohexanoyl-CoA  (cytosol)